Sphingolipid metabolism in Homo sapiens
Subsystem of reconA (resendislab/Modeling_Heterogeneity_Cancer_Metabolism_MICOM), a genome-scale metabolic model of Homo sapiens. It holds 13 reactions and 12 genes.

1. sphingoid base-phosphate phosphatase (sphinganine 1-phosphatase), endoplasmic reticulum (SBPP1er), EC 3.1.3, 3.1.3.-, 3.1.3.4
   H2O + sphinganine 1-phosphate(1-) → phosphate + sphinganine(1+)  (endoplasmic reticulum)
   Genes: SGPP1
   Evidence: PMID 12815058

2. sphingoid base-phosphate phosphatase (sphinganine 1-phosphatase), endoplasmic reticulum (SBPP3er), EC 3.1.3.4
   H2O + sphingosine 1-phosphate(1-) → phosphate + sphingosine(1+)  (endoplasmic reticulum)
   Genes: SGPP1
   Evidence: PMID 12815058

3. serine C-palmitoyltransferase (SERPT), EC 2.3.1.50
   H+ + L-serine + palmitoyl-CoA(4-) → CO2 + 3-dehydrosphinganinium(1+) + coenzyme A(4-)  (cytoplasm)
   Genes: SPTLC1 and SPTLC2 and SPTLC3

4. 3-Dehydrosphinganine reductase (3DSPHR), EC 1.1.1.102
   H+ + NADPH(4-) + 3-dehydrosphinganinium(1+) → NADP(3-) + sphinganine(1+)  (cytoplasm)
   Genes: KDSR

5. dihydrosphingosine N-acyltransferase (DSAT)
   sphinganine(1+) + fatty acyl-CoA → 5 H+ + coenzyme A(4-) + dihydroceramide  (cytoplasm)
   Note: CoA transfer not explicitly in rxn (accounted for in Rtotal rxn -> ARTF) NJ

6. RE2675 (RE2675C)
   dioxygen + H+ + NADH(2-) + dihydroceramide → 2 H2O + NAD(1-) + N-acylsphingosine  (cytoplasm)
   Evidence: PMID 10722759, 10880336, 11937514, 8449895

7. Sphingomyelin synthase (homo sapiens) (SMS)
   phosphatidylcholine + N-acylsphingosine + H+ → diglyceride + sphingomyelin d18:1(1+)  (cytoplasm)
   Genes: SGMS1
   Evidence: PMID 14685263

8. sphingomyelin deacylase (SPHMDAc)
   H2O + sphingomyelin d18:1(1+) → fatty acid anion + sphingosylphosphocholine acid + H+  (cytoplasm)
   Evidence: PMID 12069827
   Note: limited details on mechanism, localization, etc. See PMID: 12069827 NJ

9. sphingolipid long chain base kinase (sphinganine) (SLCBK1), EC 2.7.1.91
   ATP(4-) + sphinganine(1+) → ADP(3-) + H+ + sphinganine 1-phosphate(1-)  (cytoplasm)
   Genes: SPHK1 or SPHK2
   Evidence: PMID 10751414

10. 3-sn-phosphatidate phosphohydrolase Sphingolipid metabolism EC:3.1.3.4 (r0787)
   H2O + sphinganine 1-phosphate(1-) → phosphate + sphinganine(1+)  (cytoplasm)
   Genes: SGPP1 or SGPP2 or PLPP1 or PLPP3 or PLPP2
   Evidence: PMID 7575445

11. sphingosine kinase 2 (SPHK21c), EC 2.7.1.91
   ATP(4-) + sphingosine(1+) → ADP(3-) + H+ + sphingosine 1-phosphate(1-)  (cytoplasm)
   Genes: SPHK1 or SPHK2
   Evidence: PMID 10751414

12. S-Adenosyl-L-methionine:methylethanolamine phosphate N-methyltransferase Glycerophospholipid metabolism EC:2.1.1.103 (r0788)
   S-adenosyl-L-methionine + N-methylethanolaminium phosphate(1-) ⇌ 2 H+ + S-adenosyl-L-homocysteine + N,N-dimethylethanolamine phosphate  (cytoplasm)
   Evidence: PMID 2403362

13. S-Adenosyl-L-methionine:phosphodimethylethanolamine N-methyltransferase Glycerophospholipid metabolism EC:2.1.1.103 (r0789)
   S-adenosyl-L-methionine + N,N-dimethylethanolamine phosphate ⇌ S-adenosyl-L-homocysteine + choline phosphate(1-)  (cytoplasm)
   Evidence: PMID 2403362